blankName (saracardoso/Metabolic_Models): Artificial reactions
Organism: Homo sapiens
9 reactions.

1. MAR09725
   NADP+ [cytosol] + NADPH [nucleus] ⇌ NADP+ [nucleus] + NADPH [cytosol]

2. MAR00035
   (1aalpha,2beta,3alpha,11calpha)-1a,2,3,11c-tetrahydro-6,11-dimethylbenzo[6,7]phenanthro[3,4-b]oxirene-2,3-diol [cytosol] + (1R)-hydroxy-(2R)-glutathionyl-1,2-dihydronaphthalene [cytosol] + (1S)-hydroxy-(2S)-glutathionyl-1,2-dihydronaphthalene [cytosol] + 1,2-dihydroxy-3,4-epoxy-1,2,3,4-tetrahydronaphthalene [cytosol] + 1,2-naphthoquinone [cytosol] + 1,4-naphthoquinone [cytosol] + 1-naphthylamine [cytosol] + 1-nitro-5,6-dihydroxy-dihydronaphthalene [cytosol] + 1-nitro-5-glutathionyl-6-hydroxy-5,6-dihydronaphthalene [cytosol] + 1-nitro-5-hydroxy-6-glutathionyl-5,6-dihydronaphthalene [cytosol] + 1-nitro-7-glutathionyl-8-hydroxy-7,8-dihydronaphthalene [cytosol] + 1-nitro-7-hydroxy-8-glutathionyl-7,8-dihydronaphthalene [cytosol] + 2,2-dichloro-1,1-ethanediol [cytosol] + 2,3-dihydro-2-S-glutathionyl-3-hydroxy bromobenzene [cytosol] + 2-bromophenol [cytosol] + 3,4-dihydro-3-hydroxy-4-S-glutathionyl bromobenzene [cytosol] + 3-succinoylpyridine [cytosol] + 4-(methylnitrosamino)-1-(1-oxido-3-pyridinyl)-1-butanone [cytosol] + 4-(methylnitrosamino)-1-(3-pyridyl)-1-butanol glucuronide [cytosol] + 4-(methylnitrosamino)-1-(3-pyridyl-N-oxide)-1-butanol [cytosol] + 4,5-dihydro-4-hydroxy-5-S-glutathionyl-benzo[a]pyrene [cytosol] + 4-bromo-3,5-cyclohexadiene-1,2-dione [cytosol] + 6-[2,3-dihydroxy-1-(hydroxymethyl)propyl]-1,2-dihydro-7-hydroxy-9-methoxy-cyclopenta[c][1]benzopyran-3,4-dione [cytosol] + 7,8-dihydro-7-hydroxy-8-S-glutathionyl-benzo[a]pyrene [cytosol] + 7-hydroxymethyl-12-methylbenz[a]anthracene sulfate [cytosol] + 9-hydroxybenzo[a]pyrene-4,5-oxide [cytosol] + aflatoxin B1-endo-8,9-epoxide [cytosol] + aflatoxin B1-exo-8,9-epoxide-GSH [cytosol] + aflatoxin M1-8,9-epoxide [cytosol] + aflatoxin Q1 [cytosol] + benzo[a]pyrene-7,8-dihydrodiol-9,10-oxide [cytosol] + dichloroacetate [cytosol] + gamma-hydroxy-3-pyridinebutanoate [cytosol] + 2 hydrobromic acid [cytosol] + hydrochloride [cytosol] + nitrogen [cytosol] + NNAL-N-glucuronide [cytosol] + N-nitrosomethanamine [cytosol] + S-(1,2-dichlorovinyl)glutathione [cytosol] + S-(2,2-dichloro-1-hydroxy)ethyl glutathione [cytosol] + S-(2-hydroxyethyl)glutathione [cytosol] + trans-5,6-dihydro-5,6-dihydroxy-7,12-dimethylbenz[a]anthracene [cytosol] + trichloroethanol glucuronide [cytosol] → xenobiotics [extracellular] Closed in the default model.

3. MAR00036
   (11R)-HPETE [cytosol] + (13E)-11alpha-hydroxy-9,15-dioxoprost-13-enoate [cytosol] + (13E)-tetranor-16-carboxy-LTE4 [peroxisome] + (18R)-hydroxy-(5Z,8Z,11Z,14Z,16E)-eicosapentaenoic acid [cytosol] + 10,11-dihydro-12R-hydroxy-LTC4 [cytosol] + 10,11-dihydro-12R-hydroxy-LTC4 [mitochondria] + 10,11-dihydro-12R-hydroxy-LTC4 [peroxisome] + 10-HETE [cytosol] + 10-HETE [endoplasmic reticulum] + 10-hydroxy-octadec-(12Z)-enoate-9-beta-D-glucuronide [cytosol] + 10-hydroxy-octadec-(12Z)-enoate-9-beta-D-glucuronide [endoplasmic reticulum] + 11,12,15-THETA [cytosol] + 11,12-DHET [cytosol] + 11,12-dihydroxy-(5E,7E,9E,14Z)-eicosatetraenoate [cytosol] + 11,14,15-THETA [cytosol] + 11,15-cyclo-8,12,14-trihydroxy-(5Z,9E)-eicosadienoic acid [cytosol] + 11beta-hydroxyandrost-4-ene-3,17-dione [cytosol] + 11beta-hydroxyandrost-4-ene-3,17-dione [mitochondria] + 11beta-hydroxyandrost-4-ene-3,17-dione [endoplasmic reticulum] + 11-dehydro-thromboxane B2 [cytosol] + 11-HETE [cytosol] + 11-HpODE [cytosol] + 11-trans-LTE4 [cytosol] + 12(R)-HPETE [cytosol] + 12(S)-HHT [cytosol] + 12,20-diHETE [cytosol] + 12,20-diHETE [endoplasmic reticulum] + 12,20-dioxo-LTB4 [cytosol] + 12-epi-LTB4 [cytosol] + 12-hetre [cytosol] + 12-hydroperoxyeicosatetraenoate-glyceryl-ester [cytosol] + 12-hydroxy-13-O-D-glucuronoside-octadec-(9Z)-enoate [cytosol] + 12-hydroxy-13-O-D-glucuronoside-octadec-(9Z)-enoate [endoplasmic reticulum] + 12-hydroxy-arachidonate [endoplasmic reticulum] + 12-O-D-glucuronoside-13-hydroxyoctadec-(9Z)-enoate [cytosol] + 12-O-D-glucuronoside-13-hydroxyoctadec-(9Z)-enoate [endoplasmic reticulum] + 12-oxo-10,11-dihydro-20-COOH-LTB4 [cytosol] + 12-oxo-10,11-dihydro-20-COOH-LTB4 [endoplasmic reticulum] + 12-oxo-c-LTB3 [endoplasmic reticulum] + 12-oxoETE [cytosol] + 13(S)-HODE [cytosol] + 13,14-dihydro-15-keto-PGD2 [cytosol] + 13,14-dihydro-lipoxin A4 [cytosol] + 13-cis-retinoyl-beta-D-glucuronide [endoplasmic reticulum] + 13-HETE [cytosol] + 14,15-DHET [cytosol] + 14,15-EET [endoplasmic reticulum] + 15(S)-HEPE [cytosol] + 15(S)-HETrE [cytosol] + 15-deoxy-delta-12,14-PGD2 [cytosol] + 15-deoxy-delta-12,14-PGJ2 [cytosol] + 15-deoxy-PGD2 [cytosol] + 15-epi-lipoxin A4 [cytosol] + 15-epi-lipoxin A4 [peroxisome] + 15-epi-lipoxin A4 [endoplasmic reticulum] + 15-epi-lipoxin A5 [cytosol] + 15-epi-lipoxin A5 [peroxisome] + 15-epi-lipoxin A5 [endoplasmic reticulum] + 15-epi-lipoxin B4 [cytosol] + 15-epi-lipoxin B4 [peroxisome] + 15-epi-lipoxin B4 [endoplasmic reticulum] + 15-epi-lipoxin B5 [cytosol] + 15-epi-lipoxin B5 [peroxisome] + 15-epi-lipoxin B5 [endoplasmic reticulum] + 15-keto-prostaglandin F2alpha [cytosol] + 15-oxo-prostaglandin E2-glyceryl ester [cytosol] + 16(R)-HETE [cytosol] + 16,18-oxo-18-CoA-dinor-LTE4 [peroxisome] + 17-HETE [cytosol] + 18-COOH-LTB4 [mitochondria] + 18-COOH-LTE4 [peroxisome] + 18-HETE [cytosol] + 18-hydroxy-arachidonate [endoplasmic reticulum] + 19(S)-HETE [cytosol] + 20-hydroxy-5S-HETE [cytosol] + 20-hydroxy-LTB5 [cytosol] + 20-hydroxy-LTB5 [endoplasmic reticulum] + 20-OH-hepoxilin A3 [cytosol] + 20-OH-hepoxilin A3 [endoplasmic reticulum] + 20-trihydroxy-LTB4 [cytosol] + 3(S),10(R)-OH-octadeca-6-trans-4,12-cis-trienoate [mitochondria] + 3(S),10(R)-OH-octadeca-6-trans-4,12-cis-trienoate [peroxisome] + 5(S),6(S)-epoxy-15(R)-HEPE [nucleus] + 5(S)-HEPE [peroxisome] + 5(S)-HpEPE [nucleus] + 5,12,18R-TriHEPE [cytosol] + 5,12,20-TriHETE [cytosol] + 5,12-dihydroxy-(6E)-LTB5 [cytosol] + 5,15-DiHETE [cytosol] + 5,6-DHET [cytosol] + 5,6-EET [endoplasmic reticulum] + 5,6-epoxy-(8Z)-tetradecenoic acid [cytosol] + 5-oxo-12(R)-hydroxy-eicosa-(8E,10E,14Z)-trienoyl-CoA [cytosol] + 5-oxo-12(R)-hydroxy-eicosa-(8E,10E,14Z)-trienoyl-CoA [endoplasmic reticulum] + 5-oxo-12(S)-hydroxy-eicosa-(8E,10E,14Z)-trienoyl-CoA [cytosol] + 5-oxo-12(S)-hydroxy-eicosa-(8E,10E,14Z)-trienoyl-CoA [endoplasmic reticulum] + 6,7-dihydro-12-epi-LTB4 [cytosol] + 6,7-dihydro-12-epi-LTB4 [mitochondria] + 6,7-dihydro-12-epi-LTB4 [peroxisome] + 6,7-dihydro-LTB4 [cytosol] + 6,7-dihydro-LTB4 [mitochondria] + 6,7-dihydro-LTB4 [peroxisome] + 6,7-dihydro-LTB4 [endoplasmic reticulum] + 6-oxo-prostaglandin E1 [cytosol] + 6-oxo-prostaglandin F1alpha [endoplasmic reticulum] + 6-trans-12-epi-LTB4 [cytosol] + 6-trans-12-epi-LTB4 [mitochondria] + 6-trans-12-epi-LTB4 [peroxisome] + 6-trans-LTB4 [cytosol] + 6-trans-LTB4 [mitochondria] + 6-trans-LTB4 [peroxisome] + 7-HETE [cytosol] + 8(S)-HETE [cytosol] + 8,9-DHET [cytosol] + 8,9-EET [endoplasmic reticulum] + 8,9-epoxy-(5Z)-tetradecenoic acid [cytosol] + 8-HETE [cytosol] + 9-HETE [cytosol] + hepoxilin A3-c [cytosol] + hepoxilin A3-c [peroxisome] + leukotriene D5 [cytosol] + lipoxin A4 [nucleus] + lipoxin A4 [peroxisome] + lipoxin A4 [endoplasmic reticulum] + lipoxin B4 [peroxisome] + lipoxin B4 [endoplasmic reticulum] + malonic-dialdehyde [cytosol] + N-acetyl-LTE4 [cytosol] + N-acetyl-LTE4 [nucleus] + omega-carboxy-trinor-LTB4 [mitochondria] + omega-carboxy-trinor-LTB4 [peroxisome] + prostaglandin E2 [endoplasmic reticulum] + prostaglandin E3 [nucleus] + prostaglandin H1 [endoplasmic reticulum] + prostaglandin J2 [endoplasmic reticulum] + prostaglandin-PGB2-glyceryl ester [cytosol] + prostaglandin-PGE2-1-glyceryl ester [cytosol] + prostaglandin-PGE2-3-glyceryl ester [cytosol] + S-(11-hydroxy-9-deoxy-delta12-PGD2)-glutathione [cytosol] + S-(11-OH-9-deoxy-delta9,12-PGD2)-glutathione [cytosol] + S-(PGA1)-glutathione [cytosol] + S-(PGA2)-glutathione [cytosol] + S-(PGJ2)-glutathione [cytosol] + trioxilin A3 [cytosol] + trioxilin A3 [peroxisome] + trioxilin A3 [endoplasmic reticulum] + trioxilin B3 [cytosol] → arachidonate derivatives [extracellular]

4. MAR00037
   16alpha-hydroxyestrone [cytosol] + 16alpha-hydroxyestrone [endoplasmic reticulum] + 19-hydroxytestosterone [endoplasmic reticulum] + 21-hydroxyallopregnanolone [cytosol] + 27alpha-hydroxy-7-dehydrocholesterol [cytosol] + 2-hydroxy-17beta-estradiol-1-S-glutathione [cytosol] + 2-hydroxy-17beta-estradiol-1-S-glutathione [mitochondria] + 2-hydroxy-17beta-estradiol-1-S-glutathione [peroxisome] + 2-hydroxy-17beta-estradiol-1-S-glutathione [endoplasmic reticulum] + 2-hydroxy-17beta-estradiol-4-S-glutathione [cytosol] + 2-hydroxy-17beta-estradiol-4-S-glutathione [mitochondria] + 2-hydroxy-17beta-estradiol-4-S-glutathione [peroxisome] + 2-hydroxy-17beta-estradiol-4-S-glutathione [endoplasmic reticulum] + 2-hydroxy-3-methoxy-17beta-estradiol [cytosol] + 2-hydroxy-3-methoxyestrone [cytosol] + 2-hydroxyestradiol-17beta [lysosome] + 2-hydroxyestradiol-17beta [endoplasmic reticulum] + 2-hydroxyestrone-1-S-glutathione [cytosol] + 2-hydroxyestrone-1-S-glutathione [mitochondria] + 2-hydroxyestrone-1-S-glutathione [peroxisome] + 2-hydroxyestrone-1-S-glutathione [endoplasmic reticulum] + 2-hydroxyestrone-4-S-glutathione [cytosol] + 2-hydroxyestrone-4-S-glutathione [mitochondria] + 2-hydroxyestrone-4-S-glutathione [peroxisome] + 2-hydroxyestrone-4-S-glutathione [endoplasmic reticulum] + 2-methoxyestradiol-17beta [cytosol] + 2-methoxyestrone [cytosol] + 2-methoxyestrone [endoplasmic reticulum] + 3alpha,7alpha,12alpha,25-tetrahydroxy-5beta-cholestane-24-one [endoplasmic reticulum] + 3alpha-hydroxy-5alpha-pregnan-20-one [cytosol] + 3-monoiodo-L-thyronine [endoplasmic reticulum] + 3-O-methyldopa [cytosol] + 4-(2-amino-3-hydroxyphenyl)-4-oxobutanoic acid-O-glucoside [cytosol] + 4-(methylnitrosamino)-1-(1-oxido-3-pyridinyl)-1-butanone [cytosol] + 4,6,7-trihydroxy-1,2,3,4-tetrahydroisoquinoline [cytosol] + 4,6-dihydroxyquinoline [cytosol] + 4,8-dihydroxyquinoline [cytosol] + 4-hydroxy-17beta-estradiol-2-S-glutathione [cytosol] + 4-hydroxy-17beta-estradiol-2-S-glutathione [mitochondria] + 4-hydroxy-17beta-estradiol-2-S-glutathione [peroxisome] + 4-hydroxy-17beta-estradiol-2-S-glutathione [endoplasmic reticulum] + 4-hydroxy-2-nonenal [cytosol] + 4-hydroxyestrone-2-S-glutathione [cytosol] + 4-hydroxyestrone-2-S-glutathione [mitochondria] + 4-hydroxyestrone-2-S-glutathione [peroxisome] + 4-hydroxyestrone-2-S-glutathione [endoplasmic reticulum] + 4-methoxy-17beta-estradiol [cytosol] + 4-methoxyestrone [cytosol] + estrone-2,3-semiquinone [endoplasmic reticulum] + estrone-3,4-semiquinone [endoplasmic reticulum] + methaneselenol [cytosol] → steroids [extracellular] Closed in the default model.

5. Protein pool for biomass reaction
   0.0721 glycyl-tRNA(gly) + 0.0801 L-alanyl-tRNA(ala) + 0.0512 L-arginyl-tRNA(arg) + 0.0375 L-asparaginyl-tRNA(asn) + 0.0556 L-aspartyl-tRNA(asp) + 0.0183 L-cysteinyl-tRNA(cys) + 0.0428 L-glutaminyl-tRNA(gln) + 0.0783 L-glutamyl-tRNA(glu) + 0.0228 L-histidyl-tRNA(his) + 0.0442 L-isoleucyl-tRNA(ile) + 0.0911 L-leucyl-tRNA(leu) + 0.0719 L-lysyl-tRNA(lys) + 0.0222 L-methionyl-tRNA(met) + 0.0368 L-phenylalanyl-tRNA(phe) + 0.051 L-prolyl-tRNA(pro) + 0.0661 L-seryl-tRNA(ser) + 0.0535 L-threonyl-tRNA(thr) + 0.0098 L-tryptophanyl-tRNA(trp) + 0.0281 L-tyrosyl-tRNA(tyr) + 0.0667 L-valyl-tRNA(val) → 0.0801 tRNA(ala) + 0.0512 tRNA(arg) + 0.0375 tRNA(asn) + 0.0556 tRNA(asp) + 0.0183 tRNA(cys) + 0.0428 tRNA(gln) + 0.0783 tRNA(glu) + 0.0721 tRNA(gly) + 0.0228 tRNA(his) + 0.0442 tRNA(ile) + 0.0911 tRNA(leu) + 0.0719 tRNA(lys) + 0.0222 tRNA(met) + 0.0368 tRNA(phe) + 0.051 tRNA(pro) + 0.0661 tRNA(ser) + 0.0535 tRNA(thr) + 0.0098 tRNA(trp) + 0.0281 tRNA(tyr) + 0.0667 tRNA(val) + protein pool biomass  (cytosol)

6. Generic human cell biomass reaction
   45 ATP [cytosol] + 0.0267 DNA [nucleus] + 45 H2O [cytosol] + 0.1124 RNA [cytosol] + 0.4062 glycogen [cytosol] + 0.0012 cofactor pool biomass [cytosol] + 5.3375 protein pool biomass [cytosol] + 0.2212 lipid pool biomass [cytosol] + 0.4835 metabolite pool biomass [cytosol] → 45 H+ [cytosol] + 45 Pi [cytosol] + biomass [cytosol]

7. Lipid pool for biomass reaction
   0.1155 cholesterol + 0.0115 cholesterol-ester pool + 0.0205 CL pool + 0.5029 PC-LD pool + 0.1905 PE-LD pool + 0.0692 PI pool + 0.019 PS-LD pool + 0.0613 SM pool + 0.0096 PG-CL pool → lipid pool biomass  (cytosol)

8. Small metabolite pool for biomass reaction
   0.0043 (S)-dihydroorotate + 0.0014 2,3-bisphospho-D-glycerate + 0.0022 3-phospho-D-glycerate + 0.0025 3-phosphoserine + 0.0002 acetyl-CoA + 0.0033 ADP + 0.0046 AKG + 0.0404 alanine + 0.0002 AMP + 0.0015 arginine + 0.0012 asparagine + 0.0865 aspartate + 0.0271 ATP + 0.0034 citrate + 0.0234 CoA + 0.0052 CTP + 0.0005 cysteine + 0.0001 dAMP + 0.0002 dCMP + 0.0094 DHAP + 0.0088 fructose-1,6-bisphosphate + 0.0006 fructose-6-phosphate + 0.0028 fumarate + 0.0008 GAP + 0.0002 GDP + 0.0039 glucose-6-phosphate + 0.3694 glutamate + 0.0998 glutamine + 0.0215 glycine + 0.0001 GMP + 0.0179 GSH + 0.0001 GSSG + 0.0039 GTP + 0.0024 histidine + 0.0002 isocitrate + 0.0102 isoleucine + 0.0102 leucine + 0.0029 lysine + 0.0081 malate + 0.0037 methionine + 0.0029 NAD+ + 0.0004 NADH + 0.0002 NADP+ + 0.0004 NADPH + 0.0049 phenylalanine + 0.0102 phenylpyruvate + 0.0071 proline + 0.034 pyruvate + 0.0002 ribose-5-phosphate + 0.0282 serine + 0.0388 threonine + 0.001 tryptophan + 0.0054 tyrosine + 0.0008 UDP + 0.0088 UDP-glucose + 0.0006 UDP-glucuronate + 0.052 UDP-N-acetylglucosamine + 0.0102 UTP + 0.0088 valine → metabolite pool biomass  (cytosol)

9. Cofactors and vitamins pool for biomass reaction
   0.0345 11-cis-retinol [cytosol] + 0.0172 18-hydroxy-all-trans-retinoate [cytosol] + 0.0172 18-hydroxy-all-trans-retinoate [endoplasmic reticulum] + 0.0172 24-oxo-1alpha,23,25-trihydroxyvitamin D3 [cytosol] + 0.0172 24-oxo-1alpha,23,25-trihydroxyvitamin D3 [mitochondria] + 0.0172 25-hydroxyvitamin D3-26,23-lactone [cytosol] + 0.0172 25-hydroxyvitamin D3-26,23-lactone [mitochondria] + 0.0345 3-carboxy-alpha-chromanol [cytosol] + 0.0172 4-hydroxyvitamin A1 [cytosol] + 0.0172 4-hydroxyvitamin A1 [endoplasmic reticulum] + 0.0172 4-OH-13-cis-retinal [cytosol] + 0.0172 4-OH-13-cis-retinal [endoplasmic reticulum] + 0.0172 4-OH-retinal [cytosol] + 0.0172 4-OH-retinal [endoplasmic reticulum] + 0.0345 4-oxo-13-cis-retinoate [endoplasmic reticulum] + 0.0172 4-oxo-9-cis-retinal [cytosol] + 0.0172 4-oxo-9-cis-retinal [endoplasmic reticulum] + 0.0172 4-oxo-9-cis-retinoyl-beta-glucuronide [cytosol] + 0.0172 4-oxo-9-cis-retinoyl-beta-glucuronide [endoplasmic reticulum] + 0.0172 4-oxo-all-trans-retinoate [cytosol] + 0.0172 4-oxo-all-trans-retinoate [endoplasmic reticulum] + 0.0345 4-oxoretinol [cytosol] + 0.0345 5,8-epoxy-13-cis-retinoate [cytosol] + 0.0345 9-cis-retinol [cytosol] + 0.0345 biotin [cytosol] + 0.0345 cobamide-coenzyme [mitochondria] + 0.0345 FADH2 [cytosol] + 0.0345 gamma-CEHC-glucuronide [cytosol] + 0.0345 heme [mitochondria] + 0.0345 L-carnitine [cytosol] + 0.0345 lipoic acid [cytosol] + 0.0345 N-retinylidene-N-retinylethanolamine [cytosol] + 0.0345 pyridoxal-phosphate [cytosol] + 0.0345 riboflavin [cytosol] + 0.0345 tetrahydrobiopterin [cytosol] + 0.0345 THF [cytosol] + 0.0345 thiamin-PP [cytosol] + 0.0345 ubiquinol [mitochondria] → cofactor pool biomass [cytosol]